Metabolic pathways - Xiphophorus maculatus (southern platyfish) (part 3 of 13)
KEGG pathway xma01100
Organism: Xiphophorus maculatus (southern platyfish) (Eukaryotes > Animals > Fishes > other Teleostei)
Projected from a reference pathway through KEGG orthologs, so not all of it need apply to this organism.

N-glycan biosynthesis, complex type (module M00075, complete in this genome):
4. From the product of step 2: (GlcNAc)4 (Man)3 (Asn)1 <=> (GlcNAc)5 (Man)3 (Asn)1. UDP-N-acetyl-D-glucosamine + G00015 <=> UDP + G00020 (R05987, EC 2.4.1.145). Catalysed by alpha-1,3-mannosylglycoprotein beta-1,4-N-acetylglucosaminyltransferase A/B: mgat4b (102218742), zgc:154054 (102220492), mgat4a (102227152).
5. (GlcNAc)5 (Man)3 (Asn)1 <=> (GlcNAc)6 (Man)3 (Asn)1. UDP-N-acetyl-D-glucosamine + G00020 <=> UDP + G00021 (R05991, EC 2.4.1.155). Catalysed by alpha-1,3(6)-mannosylglycoprotein beta-1,6-N-acetyl-glucosaminyltransferase: mgat5 (102232481), 102236488; mannosyl alpha-1,6-glycoprotein beta-1,6-N-acetyl-glucosaminyltransferase, isozyme B: 102226673, 102232182.
6. (GlcNAc)6 (Man)3 (Asn)1 <=> (GlcNAc)7 (Man)3 (Asn)1. UDP-N-acetyl-D-glucosamine + G00021 <=> UDP + G00022 (R05992, EC 2.4.1.201). Catalysed by alpha-1,3-mannosylglycoprotein beta-1,4-N-acetylglucosaminyltransferase C: zgc:101663 (102218707), mgat4c (102222649), 102226325.
7. From the product of step 2: (GlcNAc)4 (Man)3 (Asn)1 <=> Core fucose. GDP-L-fucose + G00015 <=> GDP + Core fucose (R05988, EC 2.4.1.68). Catalysed by glycoprotein 6-alpha-L-fucosyltransferase: fut8b (102216924).
8. Core fucose <=> (Gal)2 (GlcNAc)4 (LFuc)1 (Man)3 (Asn)1. 2 UDP-D-galactose + Core fucose <=> 2 UDP + G00017 (R05989, EC 2.4.1.38). Catalysed by beta-1,4-galactosyltransferase 1: b4galt1l (102216445), 102219706, 102223611, 102224977, 102235410, 106700428, 111606172, 111606205, 111606296; beta-1,4-galactosyltransferase 2: b4galt2 (102231933); beta-1,4-galactosyltransferase 3: si:dkey-199f5.8 (102233588), b4galt3 (102233843).
9. (Gal)2 (GlcNAc)4 (LFuc)1 (Man)3 (Asn)1 <=> DS 3. 2 CMP-N-acetylneuraminate + G00017 <=> 2 CMP + DS 3 (R05990, EC 2.4.3.1). Catalysed by beta-galactoside alpha-2,6-sialyltransferase (sialyltransferase 1): st6gal1 (102231535).

Adenine ribonucleotide degradation, AMP => Urate (module M00958, complete in this genome):
1. AMP <=> IMP. AMP + H2O <=> IMP + Ammonia (R00181, EC 3.5.4.6). Catalysed by AMP deaminase: 102224109, ampd3b (102226580), ampd2b (102236068), ampd1 (102236456), ampd3a (102236532).
2. IMP <=> Inosine. IMP + H2O <=> Inosine + Orthophosphate (R01126, EC 3.1.3.5). Catalysed by 5'-nucleotidase: nt5c2b (102221418), 102222115, nt5c2l1 (102224615), 102226241, nt5c1aa (102229367), nt5m (102229384), nt5c2a (102232732), 111611994; 5'-nucleotidase: nt5e (102219240).
3. From the substrate of step 1: AMP <=> Adenosine. AMP + H2O <=> Adenosine + Orthophosphate (R00183, EC 3.1.3.5). Catalysed by 5'-nucleotidase: nt5c2b, 102222115, nt5c2l1, 102226241, nt5c1aa, nt5m, nt5c2a, 111611994; 5'-nucleotidase: nt5e.
4. Adenosine <=> Inosine. Adenosine + H2O <=> Inosine + Ammonia (R01560, EC 3.5.4.4). Catalysed by adenosine deaminase: ada (102227976); purine-nucleoside/S-methyl-5'-thioadenosine phosphorylase / adenosine deaminase: lacc1; adenosine deaminase CECR1: 102221517, ada2a (102223612).
5. Inosine <=> Hypoxanthine. Inosine + Orthophosphate <=> Hypoxanthine + alpha-D-Ribose 1-phosphate (R01863, EC 2.4.2.1). Catalysed by purine-nucleoside phosphorylase: pnp5a (102219004), pnp4a (102231012), pnp5b (102232520), pnp6 (102235967), pnp4b (102237313); purine-nucleoside/S-methyl-5'-thioadenosine phosphorylase / adenosine deaminase: lacc1.
6. Hypoxanthine <=> Xanthine. Hypoxanthine + NAD+ + H2O <=> Xanthine + NADH + H+ (R01768, EC 1.17.1.4). Catalysed by xanthine dehydrogenase/oxidase: xdh (102231285). Alternatively: Hypoxanthine + Oxygen + H2O <=> Xanthine + Hydrogen peroxide (R01769, EC 1.17.3.2). Catalysed by xanthine dehydrogenase/oxidase: xdh.
7. Xanthine <=> Urate. Xanthine + NAD+ + H2O <=> Urate + NADH + H+ (R02103, EC 1.17.1.4). Catalysed by xanthine dehydrogenase/oxidase: xdh. Alternatively: Xanthine + H2O + Oxygen <=> Urate + Hydrogen peroxide (R02107, EC 1.17.3.2). Catalysed by xanthine dehydrogenase/oxidase: xdh.

Deoxyribonucleotide biosynthesis, ADP/GDP/CDP/UDP => dATP/dGTP/dCTP/dUTP (module M00053, complete in this genome):
1. ADP <=> dADP. dADP + Thioredoxin disulfide + H2O <=> Thioredoxin + ADP (R02017, EC 1.17.4.1). Catalysed by ribonucleoside-diphosphate reductase subunit M1: 102224167, 102229193; ribonucleoside-diphosphate reductase subunit M2: rrm2 (102221232), rrm2b (102232339).
2. dADP <=> dATP. ATP + dADP <=> ADP + dATP (R01137, EC 2.7.4.6). Catalysed by nucleoside-diphosphate kinase: nme4 (102223567), nme6 (102225353), 102233178, 102235047, nme3 (102235751), nme7 (102236250); adenylate/nucleoside-diphosphate kinase: ak9 (102217704).
3. New starting compound: GDP <=> dGDP. dGDP + Thioredoxin disulfide + H2O <=> GDP + Thioredoxin (R02019, EC 1.17.4.1). Catalysed by ribonucleoside-diphosphate reductase subunit M1: 102224167, 102229193; ribonucleoside-diphosphate reductase subunit M2: rrm2, rrm2b.
4. dGDP <=> dGTP. ATP + dGDP <=> ADP + dGTP (R01857, EC 2.7.4.6). Catalysed by nucleoside-diphosphate kinase: nme4, nme6, 102233178, 102235047, nme3, nme7; adenylate/nucleoside-diphosphate kinase: ak9.
5. New starting compound: CDP <=> dCDP. dCDP + Thioredoxin disulfide + H2O <=> Thioredoxin + CDP (R02024, EC 1.17.4.1). Catalysed by ribonucleoside-diphosphate reductase subunit M1: 102224167, 102229193; ribonucleoside-diphosphate reductase subunit M2: rrm2, rrm2b.
6. dCDP <=> dCTP. ATP + dCDP <=> ADP + dCTP (R02326, EC 2.7.4.6). Catalysed by nucleoside-diphosphate kinase: nme4, nme6, 102233178, 102235047, nme3, nme7; adenylate/nucleoside-diphosphate kinase: ak9.
7. New starting compound: UDP <=> dUDP. dUDP + Thioredoxin disulfide + H2O <=> Thioredoxin + UDP (R02018, EC 1.17.4.1). Catalysed by ribonucleoside-diphosphate reductase subunit M1: 102224167, 102229193; ribonucleoside-diphosphate reductase subunit M2: rrm2, rrm2b.
8. dUDP <=> dUTP. ATP + dUDP <=> ADP + dUTP (R02331, EC 2.7.4.6). Catalysed by nucleoside-diphosphate kinase: nme4, nme6, 102233178, 102235047, nme3, nme7; adenylate/nucleoside-diphosphate kinase: ak9.

Glucuronate pathway (uronate pathway) (module M00014, complete in this genome):
1. UDP-glucose <=> UDP-glucuronate. UDP-glucose + H2O + 2 NAD+ <=> UDP-glucuronate + 2 NADH + 2 H+ (R00286, EC 1.1.1.22). Catalysed by UDPglucose 6-dehydrogenase: ugdh (102236596).
2. UDP-glucuronate <=> beta-D-Glucuronoside. UDP-glucuronate + ROH <=> UDP + beta-D-Glucuronoside (R01383, EC 2.4.1.17). Catalysed by glucuronosyltransferase: 102217393, 102217646, ugt5g1 (102218139), 102219349, 102220859, 102221111, 102221376, 102223570, 102223826, 102224680, 102230510, 102232176, 102234833, 102235116, 106700291, 111610258.
3. beta-D-Glucuronoside <=> D-Glucuronate. H2O + beta-D-Glucuronoside <=> D-Glucuronate + Alcohol (R01478, EC 3.2.1.31). Catalysed by beta-glucuronidase: gusb (102236293); klotho: kl (102221491).
4. D-Glucuronate <=> L-Gulonate. L-Gulonate + NADP+ <=> D-Glucuronate + NADPH + H+ (R01481, EC 1.1.1.2). Catalysed by alcohol dehydrogenase (NADP+): akr1a1a (102234019), akr1a1b (102236025).
5. L-Gulonate <=> 3-Dehydro-L-gulonate. L-Gulonate + NAD+ <=> 3-Dehydro-L-gulonate + NADH + H+ (R02640, EC 1.1.1.45). Catalysed by L-gulonate 3-dehydrogenase: cryl1 (102230923).
6. 3-Dehydro-L-gulonate <=> L-Xylulose. Reaction R01905. No gene is listed for this step.
7. L-Xylulose <=> Xylitol. Xylitol + NADP+ <=> L-Xylulose + NADPH + H+ (R01904, EC 1.1.1.10). Catalysed by L-xylulose reductase: dcxr (102226350).
8. Xylitol <=> D-Xylulose. Xylitol + NAD+ <=> D-Xylulose + NADH + H+ (R01896, EC 1.1.1.14). Catalysed by L-iditol 2-dehydrogenase: sord (102236422).
9. D-Xylulose <=> D-Xylulose 5-phosphate. ATP + D-Xylulose <=> ADP + D-Xylulose 5-phosphate (R01639, EC 2.7.1.17). Catalysed by xylulokinase: xylb (102218140).

Heparan sulfate degradation (module M00078, complete in this genome):
1. Heparan sulfate <=> (GlcA)2 (GlcN)1 (GlcNAc)1 (LIdoA)1 (S)4. Heparan sulfate + H2O <=> Heparan sulfate + G13034 (R07811, EC 3.2.1.166, 3.2.1.-). Catalysed by heparanase: hpse (102231016); heparanase 2: hpse2 (102220259).
2. (GlcA)2 (GlcN)1 (GlcNAc)1 (LIdoA)1 (S)4 <=> (GlcA)2 (GlcN)1 (GlcNAc)1 (LIdoA)1 (S)3. G13034 + H2O <=> G13035 + Sulfate (R07812, EC 3.1.6.13). Catalysed by iduronate 2-sulfatase: ids (102223507).
3. (GlcA)2 (GlcN)1 (GlcNAc)1 (LIdoA)1 (S)3 <=> (GlcA)2 (GlcN)1 (GlcNAc)1 (S)3. G13035 + H2O <=> G13036 + L-Iduronic acid (R07813, EC 3.2.1.76). Catalysed by L-iduronidase: idua (102227056).
4. (GlcA)2 (GlcN)1 (GlcNAc)1 (S)3 <=> (GlcA)2 (GlcN)1 (GlcNAc)1 (S)2. G13036 + H2O <=> G13037 + Sulfate (R07814, EC 3.10.1.1). Catalysed by N-sulfoglucosamine sulfohydrolase: sgsh (102222374).
5. (GlcA)2 (GlcN)1 (GlcNAc)1 (S)2 <=> (GlcA)2 (GlcNAc)2 (S)2. Acetyl-CoA + G13037 <=> CoA + G13038 (R07815, EC 2.3.1.78). Catalysed by heparan-alpha-glucosaminide N-acetyltransferase: hgsnat (102219750), si:dkey-192p21.6 (102237227).
6. (GlcA)2 (GlcNAc)2 (S)2 <=> (GlcA)2 (GlcNAc)1 (S)2. G13038 + H2O <=> G13039 + N-Acetyl-D-glucosamine (R07816, EC 3.2.1.50). Catalysed by alpha-N-acetylglucosaminidase: naglu (111609931).
7. (GlcA)2 (GlcNAc)1 (S)2 <=> (GlcA)2 (GlcNAc)1 (S)1. Reaction R07817. No gene is listed for this step.
8. (GlcA)2 (GlcNAc)1 (S)1 <=> (GlcA)1 (GlcNAc)1 (S)1. G13040 + H2O <=> G09660 + D-Glucuronate (R07818, EC 3.2.1.31). Catalysed by beta-glucuronidase: gusb.
9. (GlcA)1 (GlcNAc)1 (S)1 <=> (GlcA)1 (GlcNAc)1. G09660 + H2O <=> G02632 + Sulfate (R07819, EC 3.1.6.14). Catalysed by N-acetylglucosamine-6-sulfatase: gnsb (102224851), gnsa (102233455).

beta-Oxidation, peroxisome, VLCFA (module M00861, complete in this genome):
1. (6Z,9Z,12Z,15Z,18Z,21Z)-Tetracosahexaenoyl-CoA => (2E,6Z,9Z,12Z,15Z,18Z,21Z)-Tetracosaheptaenoyl-CoA. (6Z,9Z,12Z,15Z,18Z,21Z)-Tetracosahexaenoyl-CoA + Oxygen <=> (2E,6Z,9Z,12Z,15Z,18Z,21Z)-Tetracosaheptaenoyl-CoA + Hydrogen peroxide (R07934, EC 1.3.3.6). Catalysed by acyl-CoA oxidase: acox3, acox1.
2. (2E,6Z,9Z,12Z,15Z,18Z,21Z)-Tetracosaheptaenoyl-CoA => (3R,6Z,9Z,12Z,15Z,18Z,21Z)-3-Hydroxytetracosahexaenoyl-CoA. (3R,6Z,9Z,12Z,15Z,18Z,21Z)-3-Hydroxytetracosahexaenoyl-CoA <=> (2E,6Z,9Z,12Z,15Z,18Z,21Z)-Tetracosaheptaenoyl-CoA + H2O (R07935, EC 4.2.1.119). Catalysed by (3R)-3-hydroxyacyl-CoA dehydrogenase / 3a,7a,12a-trihydroxy-5b-cholest-24-enoyl-CoA hydratase / enoyl-CoA hydratase 2: hsd17b4 (102223774).
3. (3R,6Z,9Z,12Z,15Z,18Z,21Z)-3-Hydroxytetracosahexaenoyl-CoA => (6Z,9Z,12Z,15Z,18Z,21Z)-3-Oxotetracosahexaenoyl-CoA. (3R,6Z,9Z,12Z,15Z,18Z,21Z)-3-Hydroxytetracosahexaenoyl-CoA + NAD+ <=> (6Z,9Z,12Z,15Z,18Z,21Z)-3-Oxotetracosahexaenoyl-CoA + NADH + H+ (R07936, EC 1.1.1.-). Catalysed by (3R)-3-hydroxyacyl-CoA dehydrogenase / 3a,7a,12a-trihydroxy-5b-cholest-24-enoyl-CoA hydratase / enoyl-CoA hydratase 2: hsd17b4.
4. (6Z,9Z,12Z,15Z,18Z,21Z)-3-Oxotetracosahexaenoyl-CoA => (4Z,7Z,10Z,13Z,16Z,19Z)-Docosahexaenoyl-CoA. (4Z,7Z,10Z,13Z,16Z,19Z)-Docosahexaenoyl-CoA + Acetyl-CoA <=> CoA + (6Z,9Z,12Z,15Z,18Z,21Z)-3-Oxotetracosahexaenoyl-CoA (R07937, EC 2.3.1.16, 2.3.1.176). Catalysed by acetyl-CoA acyltransferase 1: acaa1; sterol carrier protein 2: scp2a (102226285).
5. New starting compound: (6Z,9Z,12Z,15Z,18Z)-Tetracosapentaenoyl-CoA => (2E,6Z,9Z,12Z,15Z,18Z)-Tetracosahexaenoyl-CoA. (6Z,9Z,12Z,15Z,18Z)-Tetracosapentaenoyl-CoA + Oxygen <=> (2E,6Z,9Z,12Z,15Z,18Z)-Tetracosahexaenoyl-CoA + Hydrogen peroxide (R07950, EC 1.3.3.6). Catalysed by acyl-CoA oxidase: acox3, acox1.
6. (2E,6Z,9Z,12Z,15Z,18Z)-Tetracosahexaenoyl-CoA => (3R,6Z,9Z,12Z,15Z,18Z)-3-Hydroxytetracosapentaenoyl-CoA. (3R,6Z,9Z,12Z,15Z,18Z)-3-Hydroxytetracosapentaenoyl-CoA <=> (2E,6Z,9Z,12Z,15Z,18Z)-Tetracosahexaenoyl-CoA + H2O (R07951, EC 4.2.1.119). Catalysed by (3R)-3-hydroxyacyl-CoA dehydrogenase / 3a,7a,12a-trihydroxy-5b-cholest-24-enoyl-CoA hydratase / enoyl-CoA hydratase 2: hsd17b4.
7. (3R,6Z,9Z,12Z,15Z,18Z)-3-Hydroxytetracosapentaenoyl-CoA => (6Z,9Z,12Z,15Z,18Z)-3-Oxotetracosapentaenoyl-CoA. (3R,6Z,9Z,12Z,15Z,18Z)-3-Hydroxytetracosapentaenoyl-CoA + NAD+ <=> (6Z,9Z,12Z,15Z,18Z)-3-Oxotetracosapentaenoyl-CoA + NADH + H+ (R07952, EC 1.1.1.-). Catalysed by (3R)-3-hydroxyacyl-CoA dehydrogenase / 3a,7a,12a-trihydroxy-5b-cholest-24-enoyl-CoA hydratase / enoyl-CoA hydratase 2: hsd17b4.
8. (6Z,9Z,12Z,15Z,18Z)-3-Oxotetracosapentaenoyl-CoA => (4Z,7Z,10Z,13Z,16Z)-Docosapentaenoyl-CoA. (4Z,7Z,10Z,13Z,16Z)-Docosapentaenoyl-CoA + Acetyl-CoA <=> CoA + (6Z,9Z,12Z,15Z,18Z)-3-Oxotetracosapentaenoyl-CoA (R07953, EC 2.3.1.16, 2.3.1.176). Catalysed by acetyl-CoA acyltransferase 1: acaa1; sterol carrier protein 2: scp2a.

Heme biosynthesis, animals and fungi, glycine => heme (module M00868, complete in this genome):
1. Glycine <=> 5-Aminolevulinate. Succinyl-CoA + Glycine <=> 5-Aminolevulinate + CoA + CO2 (R00830, EC 2.3.1.37). Catalysed by 5-aminolevulinate synthase: alas2 (102222797), alas1 (102232693).
2. 5-Aminolevulinate <=> Porphobilinogen. 2 5-Aminolevulinate <=> Porphobilinogen + 2 H2O (R00036, EC 4.2.1.24). Catalysed by porphobilinogen synthase: alad (102226535).
3. Porphobilinogen <=> Hydroxymethylbilane. 4 Porphobilinogen + H2O <=> Hydroxymethylbilane + 4 Ammonia (R00084, EC 2.5.1.61). Catalysed by hydroxymethylbilane synthase: hmbs (102232998).
4. Hydroxymethylbilane <=> Uroporphyrinogen III. Hydroxymethylbilane <=> Uroporphyrinogen III + H2O (R03165, EC 4.2.1.75). Catalysed by uroporphyrinogen-III synthase: uros (102218923).
5. Uroporphyrinogen III <=> Coproporphyrinogen III. Uroporphyrinogen III <=> Coproporphyrinogen III + 4 CO2 (R03197, EC 4.1.1.37). Catalysed by uroporphyrinogen decarboxylase: urod (102232458).
6. Coproporphyrinogen III <=> Protoporphyrinogen IX. Coproporphyrinogen III + Oxygen <=> Protoporphyrinogen IX + 2 CO2 + 2 H2O (R03220, EC 1.3.3.3). Catalysed by coproporphyrinogen III oxidase: 102224230, 102224481.
7. Protoporphyrinogen IX <=> Protoporphyrin. Protoporphyrinogen IX + 3 Oxygen <=> Protoporphyrin + 3 Hydrogen peroxide (R03222, EC 1.3.3.4). Catalysed by protoporphyrinogen/coproporphyrinogen III oxidase: ppox (102230877).
8. Protoporphyrin <=> Heme. Protoporphyrin + Fe2+ <=> Heme + 2 H+ (R00310, EC 4.98.1.1). Catalysed by protoporphyrin/coproporphyrin ferrochelatase: fech (102217886).

NAD biosynthesis, tryptophan => quinolinate => NAD (module M00912, complete in this genome):
1. L-Tryptophan <=> L-Formylkynurenine. L-Tryptophan + Oxygen <=> L-Formylkynurenine (R00678, EC 1.13.11.11, 1.13.11.52). Catalysed by tryptophan 2,3-dioxygenase: tdo2a (102235301); indoleamine 2,3-dioxygenase: 102229086, ido1 (102236092).
2. L-Formylkynurenine <=> L-Kynurenine. L-Formylkynurenine + H2O <=> Formate + L-Kynurenine (R01959, EC 3.5.1.9). Catalysed by arylformamidase: afmid (102227043).
3. L-Kynurenine <=> 3-Hydroxy-L-kynurenine. L-Kynurenine + Oxygen + NADPH + H+ <=> 3-Hydroxy-L-kynurenine + NADP+ + H2O (R01960, EC 1.14.13.9). Catalysed by kynurenine 3-monooxygenase: kmo (102221972).
4. 3-Hydroxy-L-kynurenine <=> 3-Hydroxyanthranilate. 3-Hydroxy-L-kynurenine + H2O <=> 3-Hydroxyanthranilate + L-Alanine (R02668, EC 3.7.1.3). Catalysed by kynureninase: kynu (102223656).
5. 3-Hydroxyanthranilate <=> 2-Amino-3-carboxymuconate semialdehyde. 3-Hydroxyanthranilate + Oxygen <=> 2-Amino-3-carboxymuconate semialdehyde (R02665, EC 1.13.11.6). Catalysed by 3-hydroxyanthranilate 3,4-dioxygenase: haao (102217485).
6. 2-Amino-3-carboxymuconate semialdehyde <=> Quinolinate. Quinolinate + H2O <=> 2-Amino-3-carboxymuconate semialdehyde (R04293). Non-enzymatic.
7. Quinolinate <=> Nicotinate D-ribonucleotide. Nicotinate D-ribonucleotide + Diphosphate + CO2 <=> Quinolinate + 5-Phospho-alpha-D-ribose 1-diphosphate (R03348, EC 2.4.2.19). Catalysed by nicotinate-nucleotide pyrophosphorylase (carboxylating): qprt (102233076).
8. Nicotinate D-ribonucleotide <=> Deamino-NAD+. ATP + Nicotinate D-ribonucleotide <=> Diphosphate + Deamino-NAD+ (R03005, EC 2.7.7.1, 2.7.7.18). Catalysed by nicotinamide mononucleotide adenylyltransferase: nmnat1 (102228472), nmnat2 (102229831), nmnat3 (102233219).
9. Deamino-NAD+ <=> NAD+. ATP + Deamino-NAD+ + L-Glutamine + H2O <=> AMP + Diphosphate + NAD+ + L-Glutamate (R00257, EC 6.3.5.1). Catalysed by NAD+ synthase (glutamine-hydrolysing): nadsyn1 (102218416).

Ubiquinone biosynthesis, eukaryotes, 4-hydroxybenzoate + polyprenyl-PP => ubiquinone (module M00128, complete in this genome):
1. 4-Hydroxybenzoate + all-trans-Polyprenyl diphosphate <=> 4-Hydroxy-3-polyprenylbenzoate. all-trans-Polyprenyl diphosphate + 4-Hydroxybenzoate <=> 4-Hydroxy-3-polyprenylbenzoate + Diphosphate (R05000, EC 2.5.1.39). Catalysed by 4-hydroxybenzoate polyprenyltransferase: coq2 (102217763).
2. 4-Hydroxy-3-polyprenylbenzoate <=> 3,4-Dihydroxy-5-polyprenylbenzoate. 4-Hydroxy-3-polyprenylbenzoate + 2 Reduced [2Fe-2S] ferredoxin + Oxygen + 2 H+ <=> 3,4-Dihydroxy-5-polyprenylbenzoate + 2 Oxidized [2Fe-2S] ferredoxin + H2O (R08770, EC 1.14.15.45). Catalysed by 4-hydroxy-3-polyprenylbenzoate 5-hydroxylase / 2-methoxy-6-polyprenylphenol 4-hydroxylase: coq6 (102227243).
3. 3,4-Dihydroxy-5-polyprenylbenzoate <=> 3-Methoxy-4-hydroxy-5-polyprenylbenzoate. 3,4-Dihydroxy-5-polyprenylbenzoate + S-Adenosyl-L-methionine <=> 3-Methoxy-4-hydroxy-5-polyprenylbenzoate + S-Adenosyl-L-homocysteine (R08771, EC 2.1.1.114). Catalysed by polyprenyldihydroxybenzoate methyltransferase / 3-demethylubiquinol 3-O-methyltransferase: coq3 (102218300).
4. 3-Methoxy-4-hydroxy-5-polyprenylbenzoate <=> 2-Polyprenyl-6-methoxyphenol. 3-Methoxy-4-hydroxy-5-polyprenylbenzoate <=> 2-Polyprenyl-6-methoxyphenol + CO2 (R08772, EC 4.1.1.130). Catalysed by 4-hydroxy-3-methoxy-5-polyprenylbenzoate decarboxylase: coq4 (102219057).
5. 2-Polyprenyl-6-methoxyphenol <=> 2-Methoxy-6-all-trans-polyprenyl-1,4-benzoquinol. 2-Polyprenyl-6-methoxyphenol + 2 Reduced [2Fe-2S] ferredoxin + Oxygen + 2 H+ <=> 2-Methoxy-6-all-trans-polyprenyl-1,4-benzoquinol + 2 Oxidized [2Fe-2S] ferredoxin + H2O (R13426, EC 1.14.15.46). Catalysed by 4-hydroxy-3-polyprenylbenzoate 5-hydroxylase / 2-methoxy-6-polyprenylphenol 4-hydroxylase: coq6.
6. 2-Methoxy-6-all-trans-polyprenyl-1,4-benzoquinol <=> 5-Methoxy-2-methyl-3-(all-trans-polyprenyl)benzene-1,4-diol. S-Adenosyl-L-methionine + 2-Methoxy-6-all-trans-polyprenyl-1,4-benzoquinol <=> S-Adenosyl-L-homocysteine + 5-Methoxy-2-methyl-3-(all-trans-polyprenyl)benzene-1,4-diol (R09737, EC 2.1.1.201). Catalysed by 2-methoxy-6-polyprenyl-1,4-benzoquinol methylase: coq5 (102219319).
7. 5-Methoxy-2-methyl-3-(all-trans-polyprenyl)benzene-1,4-diol => 2-Polyprenyl-3-methyl-6-methoxy-1,4-benzoquinone. Reaction R13456. No gene is listed for this step.
8. 2-Polyprenyl-3-methyl-6-methoxy-1,4-benzoquinone <=> 2-Polyprenyl-3-methyl-5-hydroxy-6-methoxy-1,4-benzoquinone. 2-Polyprenyl-3-methyl-6-methoxy-1,4-benzoquinone + NADH + Oxygen <=> 2-Polyprenyl-3-methyl-5-hydroxy-6-methoxy-1,4-benzoquinone + NAD+ + H2O (R13408, EC 1.14.13.253). Catalysed by 3-demethoxyubiquinone 3-hydroxylase (NADH): coq7 (102233310).
9. 2-Polyprenyl-3-methyl-5-hydroxy-6-methoxy-1,4-benzoquinone <=> Ubiquinone. 2-Polyprenyl-3-methyl-5-hydroxy-6-methoxy-1,4-benzoquinone + S-Adenosyl-L-methionine <=> Ubiquinone + S-Adenosyl-L-homocysteine (R08781, EC 2.1.1.64). Catalysed by polyprenyldihydroxybenzoate methyltransferase / 3-demethylubiquinol 3-O-methyltransferase: coq3.

Tryptophan metabolism, tryptophan => kynurenine => 2-aminomuconate (module M00038, complete in this genome):
1. L-Tryptophan <=> L-Formylkynurenine. Reaction R00678 (tdo2a, 102229086, ido1), as in step 1 of module M00912.
2. L-Formylkynurenine <=> L-Kynurenine. Reaction R01959 (afmid), as in step 2 of module M00912.
3. L-Kynurenine <=> 3-Hydroxy-L-kynurenine. Reaction R01960 (kmo), as in step 3 of module M00912.
4. 3-Hydroxy-L-kynurenine <=> 3-Hydroxyanthranilate. Reaction R02668 (kynu), as in step 4 of module M00912.
5. 3-Hydroxyanthranilate <=> 2-Amino-3-carboxymuconate semialdehyde. Reaction R02665 (haao), as in step 5 of module M00912.
6. 2-Amino-3-carboxymuconate semialdehyde <=> 2-Aminomuconate semialdehyde. 2-Amino-3-carboxymuconate semialdehyde <=> 2-Aminomuconate semialdehyde + CO2 (R04323, EC 4.1.1.45). Catalysed by aminocarboxymuconate-semialdehyde decarboxylase: acmsd (102231061).
7. 2-Aminomuconate semialdehyde <=> 2-Aminomuconate. 2-Aminomuconate semialdehyde + NAD+ + H2O <=> 2-Aminomuconate + H+ + NADH (R03889, EC 1.2.1.32). Catalysed by aminomuconate-semialdehyde dehydrogenase: aldh8a1 (102230900).

C5 isoprenoid biosynthesis, mevalonate pathway (module M00095, complete in this genome):
1. Acetyl-CoA <=> Acetoacetyl-CoA. Reaction R00238 (acat2, acat1, acaa2, hadhb, acaa1), as in step 28 of module M00087.
2. Acetoacetyl-CoA + Acetyl-CoA <=> (S)-3-Hydroxy-3-methylglutaryl-CoA. (S)-3-Hydroxy-3-methylglutaryl-CoA + CoA <=> Acetyl-CoA + H2O + Acetoacetyl-CoA (R01978, EC 2.3.3.10). Catalysed by hydroxymethylglutaryl-CoA synthase: hmgcs1 (102231993).
3. (S)-3-Hydroxy-3-methylglutaryl-CoA <=> (R)-Mevalonate. (R)-Mevalonate + CoA + 2 NADP+ <=> (S)-3-Hydroxy-3-methylglutaryl-CoA + 2 NADPH + 2 H+ (R02082, EC 1.1.1.34). Catalysed by hydroxymethylglutaryl-CoA reductase (NADPH): 102229336, hmgcr (102237239).
4. (R)-Mevalonate <=> (R)-5-Phosphomevalonate. ATP + (R)-Mevalonate <=> ADP + (R)-5-Phosphomevalonate (R02245, EC 2.7.1.36). Catalysed by mevalonate kinase: mvk (102230467).
5. (R)-5-Phosphomevalonate <=> (R)-5-Diphosphomevalonate. ATP + (R)-5-Phosphomevalonate <=> ADP + (R)-5-Diphosphomevalonate (R03245, EC 2.7.4.2). Catalysed by phosphomevalonate kinase: pmvk (102236799).
6. (R)-5-Diphosphomevalonate <=> Isopentenyl diphosphate. ATP + (R)-5-Diphosphomevalonate <=> ADP + Orthophosphate + Isopentenyl diphosphate + CO2 (R01121, EC 4.1.1.33). Catalysed by diphosphomevalonate decarboxylase: mvda (102218884).
7. Isopentenyl diphosphate <=> Dimethylallyl diphosphate (R01123, EC 5.3.3.2). Catalysed by isopentenyl-diphosphate Delta-isomerase: idi1 (102223825).

Purine degradation, xanthine => urea (module M00546, complete in this genome):
1. Xanthine <=> Urate. Reaction R02103 (xdh), as in step 7 of module M00958. Alternatively: Reaction R02107 (xdh), as in step 7 of module M00958.
2. Urate <=> 5-Hydroxyisourate. Urate + Oxygen + H2O <=> 5-Hydroxyisourate + Hydrogen peroxide (R02106, EC 1.7.3.3). Catalysed by urate oxidase: uox (102230976).
3. 5-Hydroxyisourate <=> 5-Hydroxy-2-oxo-4-ureido-2,5-dihydro-1H-imidazole-5-carboxylate. 5-Hydroxyisourate + H2O <=> 5-Hydroxy-2-oxo-4-ureido-2,5-dihydro-1H-imidazole-5-carboxylate (R06601, EC 3.5.2.17). Catalysed by 5-hydroxyisourate hydrolase: 102218197, 102225370, 102233793.
4. 5-Hydroxy-2-oxo-4-ureido-2,5-dihydro-1H-imidazole-5-carboxylate <=> (S)-Allantoin. 5-Hydroxy-2-oxo-4-ureido-2,5-dihydro-1H-imidazole-5-carboxylate <=> (S)-Allantoin + CO2 (R06604, EC 4.1.1.97). Catalysed by 2-oxo-4-hydroxy-4-carboxy-5-ureidoimidazoline decarboxylase: urad (102236888).
5. (S)-Allantoin <=> Allantoate. (S)-Allantoin + H2O <=> Allantoate (R02425, EC 3.5.2.5). Catalysed by allantoinase: zgc:103559 (102230223).
6. Allantoate <=> Urea. Allantoate + H2O <=> (S)-Ureidoglycolate + Urea (R02422, EC 3.5.3.4). Catalysed by allantoicase: allc (102220442).

Steroid hormone biosynthesis, cholesterol => pregnenolone => progesterone (module M00107, complete in this genome):
1. Cholesterol <=> 20alpha-Hydroxycholesterol. Cholesterol + Oxygen + 2 H+ + 2 Reduced adrenal ferredoxin <=> 20alpha-Hydroxycholesterol + H2O + 2 Oxidized adrenal ferredoxin (R01454, EC 1.14.15.6). Catalysed by cholesterol monooxygenase (side-chain-cleaving): 102235384.
2. 20alpha-Hydroxycholesterol <=> 20alpha,22beta-Dihydroxycholesterol. 20alpha-Hydroxycholesterol + Oxygen + 2 Reduced adrenal ferredoxin + 2 H+ <=> 20alpha,22beta-Dihydroxycholesterol + H2O + 2 Oxidized adrenal ferredoxin (R04854, EC 1.14.15.6). Catalysed by cholesterol monooxygenase (side-chain-cleaving): 102235384.
3. From the substrate of step 1: Cholesterol <=> 22(R)-Hydroxycholesterol. Cholesterol + Oxygen + 2 Reduced adrenal ferredoxin + 2 H+ <=> 22(R)-Hydroxycholesterol + H2O + 2 Oxidized adrenal ferredoxin (R02723, EC 1.14.15.6). Catalysed by cholesterol monooxygenase (side-chain-cleaving): 102235384.
4. 22(R)-Hydroxycholesterol <=> 20alpha,22beta-Dihydroxycholesterol. 22(R)-Hydroxycholesterol + Oxygen + 2 Reduced adrenal ferredoxin + 2 H+ <=> 20alpha,22beta-Dihydroxycholesterol + H2O + 2 Oxidized adrenal ferredoxin (R04855, EC 1.14.15.6). Catalysed by cholesterol monooxygenase (side-chain-cleaving): 102235384.
5. 20alpha,22beta-Dihydroxycholesterol <=> Pregnenolone. 20alpha,22beta-Dihydroxycholesterol + Oxygen + 2 Reduced adrenal ferredoxin + 2 H+ <=> 4-Methylpentanal + Pregnenolone + 2 H2O + 2 Oxidized adrenal ferredoxin (R03933, EC 1.14.15.6). Catalysed by cholesterol monooxygenase (side-chain-cleaving): 102235384.
6. Pregnenolone <=> Progesterone. Pregnenolone + NAD+ <=> Progesterone + NADH + H+ (R02216, EC 1.1.1.145, 5.3.3.1). Catalysed by 3beta-hydroxy-Delta5-steroid dehydrogenase / steroid Delta-isomerase: hsd3b1 (102228303).

C19/C18-Steroid hormone biosynthesis, pregnenolone => androstenedione => estrone (module M00110, complete in this genome):
1. Pregnenolone <=> 17alpha-Hydroxypregnenolone. Pregnenolone + [Reduced NADPH---hemoprotein reductase] + Oxygen <=> 17alpha-Hydroxypregnenolone + [Oxidized NADPH---hemoprotein reductase] + H2O (R03783, EC 1.14.14.19). Catalysed by steroid 17alpha-monooxygenase / 17alpha-hydroxyprogesterone deacetylase: 102221767, cyp17a1 (102238057).
2. 17alpha-Hydroxypregnenolone <=> Dehydroepiandrosterone. 17alpha-Hydroxypregnenolone + [Reduced NADPH---hemoprotein reductase] + Oxygen <=> Dehydroepiandrosterone + Acetate + [Oxidized NADPH---hemoprotein reductase] + H2O (R08517, EC 1.14.14.32). Catalysed by steroid 17alpha-monooxygenase / 17alpha-hydroxyprogesterone deacetylase: 102221767, cyp17a1.
3. Dehydroepiandrosterone <=> Androstenedione. Dehydroepiandrosterone + NAD+ <=> Androstenedione + NADH + H+ (R01837, EC 1.1.1.145, 5.3.3.1). Catalysed by 3beta-hydroxy-Delta5-steroid dehydrogenase / steroid Delta-isomerase: hsd3b1.
4. Androstenedione <=> 19-Hydroxyandrost-4-ene-3,17-dione. Androstenedione + [Reduced NADPH---hemoprotein reductase] + Oxygen <=> 19-Hydroxyandrost-4-ene-3,17-dione + [Oxidized NADPH---hemoprotein reductase] + H2O (R01840, EC 1.14.14.14). Catalysed by aromatase: cyp19a1a (102231498), cyp19a1b (102236527).
5. 19-Hydroxyandrost-4-ene-3,17-dione <=> 19-Oxoandrost-4-ene-3,17-dione. 19-Hydroxyandrost-4-ene-3,17-dione + [Reduced NADPH---hemoprotein reductase] + Oxygen <=> 19-Oxoandrost-4-ene-3,17-dione + [Oxidized NADPH---hemoprotein reductase] + 2 H2O (R04759, EC 1.14.14.14). Catalysed by aromatase: cyp19a1a, cyp19a1b.
6. 19-Oxoandrost-4-ene-3,17-dione <=> Estrone. 19-Oxoandrost-4-ene-3,17-dione + Oxygen + [Reduced NADPH---hemoprotein reductase] <=> Estrone + Formate + [Oxidized NADPH---hemoprotein reductase] + H2O (R02351, EC 1.14.14.14). Catalysed by aromatase: cyp19a1a, cyp19a1b.

Pyrimidine degradation, uracil => beta-alanine, thymine => 3-aminoisobutanoate (module M00046, complete in this genome):
1. Uracil <=> 5,6-Dihydrouracil. 5,6-Dihydrouracil + NADP+ <=> Uracil + NADPH + H+ (R00978, EC 1.3.1.2). Catalysed by dihydropyrimidine dehydrogenase (NADP+): dpydb (102231146).
2. 5,6-Dihydrouracil <=> 3-Ureidopropionate. 5,6-Dihydrouracil + H2O <=> 3-Ureidopropionate (R02269, EC 3.5.2.2). Catalysed by dihydropyrimidinase: dpys (102236088).
3. 3-Ureidopropionate <=> beta-Alanine. 3-Ureidopropionate + H2O <=> beta-Alanine + CO2 + Ammonia (R00905, EC 3.5.1.6). Catalysed by beta-ureidopropionase: upb1 (102223555).
4. New starting compound: Thymine <=> (R)-5,6-Dihydrothymine. (R)-5,6-Dihydrothymine + NADP+ <=> Thymine + NADPH + H+ (R01415, EC 1.3.1.2). Catalysed by dihydropyrimidine dehydrogenase (NADP+): dpydb.
5. (R)-5,6-Dihydrothymine <=> (R)-3-Ureidoisobutyrate. (R)-5,6-Dihydrothymine + H2O <=> (R)-3-Ureidoisobutyrate (R03055, EC 3.5.2.2). Catalysed by dihydropyrimidinase: dpys.
6. (R)-3-Ureidoisobutyrate <=> (R)-3-Amino-2-methylpropanoate. (R)-3-Ureidoisobutyrate + H2O <=> (R)-3-Amino-2-methylpropanoate + CO2 + Ammonia (R04666, EC 3.5.1.6). Catalysed by beta-ureidopropionase: upb1.

Tyrosine degradation, tyrosine => homogentisate (module M00044, complete in this genome):
1. L-Tyrosine <=> 3-(4-Hydroxyphenyl)pyruvate. L-Tyrosine + 2-Oxoglutarate <=> 3-(4-Hydroxyphenyl)pyruvate + L-Glutamate (R00734, EC 2.6.1.1, 2.6.1.5). Catalysed by tyrosine aminotransferase: tat; aspartate aminotransferase, cytoplasmic: got1 (102228200), 102231045; aspartate aminotransferase, mitochondrial: got2b (102228336). Alternatively: L-Tyrosine + H2O + Oxygen <=> 3-(4-Hydroxyphenyl)pyruvate + Ammonia + Hydrogen peroxide (R00729, EC 1.4.3.2). Catalysed by L-amino-acid oxidase: 102218509, 102227815, 102228075, il4i1 (106700049).
2. 3-(4-Hydroxyphenyl)pyruvate <=> Homogentisate. 3-(4-Hydroxyphenyl)pyruvate + Oxygen <=> Homogentisate + CO2 (R02521, EC 1.13.11.27). Catalysed by 4-hydroxyphenylpyruvate dioxygenase: hpda (102221040), hpdb (102232563).
3. Homogentisate <=> 4-Maleylacetoacetate. Homogentisate + Oxygen <=> 4-Maleylacetoacetate (R02519, EC 1.13.11.5). Catalysed by homogentisate 1,2-dioxygenase: hgd (102233473).
4. 4-Maleylacetoacetate <=> 4-Fumarylacetoacetate (R03181, EC 5.2.1.2). Catalysed by maleylacetoacetate isomerase: gstz1 (102226375).
5. 4-Fumarylacetoacetate <=> Acetoacetate + Fumarate. Acetoacetate + Fumarate <=> 4-Fumarylacetoacetate + H2O (R01364, EC 3.7.1.2). Catalysed by fumarylacetoacetase: fah (102234147).

Tetrahydrobiopterin biosynthesis, GTP => BH4 (module M00842, complete in this genome):
1. GTP <=> Formamidopyrimidine nucleoside triphosphate. GTP + H2O <=> Formamidopyrimidine nucleoside triphosphate (R00428, EC 3.5.4.16). Catalysed by GTP cyclohydrolase IA: gch1 (102232575), 102238093, gch2 (111609824).
2. Formamidopyrimidine nucleoside triphosphate <=> 2,5-Diaminopyrimidine nucleoside triphosphate. Formamidopyrimidine nucleoside triphosphate + H2O <=> 2,5-Diaminopyrimidine nucleoside triphosphate + Formate (R05046, EC 3.5.4.16). Catalysed by GTP cyclohydrolase IA: gch1, 102238093, gch2.
3. 2,5-Diaminopyrimidine nucleoside triphosphate <=> 2,5-Diamino-6-(5'-triphosphoryl-3',4'-trihydroxy-2'-oxopentyl)-amino-4-oxopyrimidine (R05048, EC 3.5.4.16). Catalysed by GTP cyclohydrolase IA: gch1, 102238093, gch2.
4. 2,5-Diamino-6-(5'-triphosphoryl-3',4'-trihydroxy-2'-oxopentyl)-amino-4-oxopyrimidine <=> 7,8-Dihydroneopterin 3'-triphosphate. 7,8-Dihydroneopterin 3'-triphosphate + H2O <=> 2,5-Diamino-6-(5'-triphosphoryl-3',4'-trihydroxy-2'-oxopentyl)-amino-4-oxopyrimidine (R04639, EC 3.5.4.16). Catalysed by GTP cyclohydrolase IA: gch1, 102238093, gch2.
5. 7,8-Dihydroneopterin 3'-triphosphate <=> 6-Pyruvoyltetrahydropterin. 7,8-Dihydroneopterin 3'-triphosphate <=> 6-Pyruvoyltetrahydropterin + Triphosphate (R04286, EC 4.2.3.12). Catalysed by 6-pyruvoyltetrahydropterin/6-carboxytetrahydropterin synthase: pts (102228394).
6. 6-Pyruvoyltetrahydropterin <=> Tetrahydrobiopterin. Tetrahydrobiopterin + 2 NADP+ <=> 6-Pyruvoyltetrahydropterin + 2 NADPH + 2 H+ (R08208, EC 1.1.1.153). Catalysed by sepiapterin reductase: spra (102228334).

Pyrimidine deoxyribonucleotide biosynthesis, UDP => dTTP (module M00938, complete in this genome):
1. UDP <=> dUDP. Reaction R02018 (102224167, 102229193, rrm2, rrm2b), as in step 7 of module M00053.
2. dUDP <=> dUTP. Reaction R02331 (nme4, nme6, 102233178, 102235047, nme3, nme7, ak9), as in step 8 of module M00053.
3. dUTP <=> dUMP. dUTP + H2O <=> dUMP + Diphosphate (R02100, EC 3.6.1.23). Catalysed by dUTP diphosphatase: dut (102219789).
4. dUMP <=> dTMP. dUMP + 5,10-Methylenetetrahydrofolate <=> Dihydrofolate + dTMP (R02101, EC 2.1.1.45). Catalysed by thymidylate synthase: tyms (102229478).
5. dTMP <=> dTDP. ATP + dTMP <=> ADP + dTDP (R02094, EC 2.7.4.9). Catalysed by dTMP kinase: dtymk (102227460).
6. dTDP <=> dTTP. ATP + dTDP <=> ADP + dTTP (R02093, EC 2.7.4.6). Catalysed by nucleoside-diphosphate kinase: nme4, nme6, 102233178, 102235047, nme3, nme7; adenylate/nucleoside-diphosphate kinase: ak9.
